Exchange/demand reaction in Peptoniphilus lacrimalis DSM 7455
Subsystem of AGORA2 Peptoniphilus lacrimalis DSM 7455, a genome-scale metabolic model of Peptoniphilus lacrimalis DSM 7455, version 2.01. It holds 138 reactions and 117 genes.
Reactions are grouped by the subsystem they have in other AGORA2 strains.

1. Demand for ATP, Cytosolic
   ATP + H2O -> ADP + H+ + phosphate  (cytoplasm)

2. DNA replication
   -> DNA replication  (cytoplasm)
   Genes: unknown gene and (g.29655.CDS.1423 or g.29655.CDS.1512 or g.29655.CDS.950) and g.29655.CDS.1035 and g.29655.CDS.711 and (g.29655.CDS.1701 or g.29655.CDS.207) and g.29655.CDS.1682 and g.29655.CDS.1293 and g.29655.CDS.392 and g.29655.CDS.190 and g.29655.CDS.1179 and g.29655.CDS.1356 and g.29655.CDS.328 and unknown gene and g.29655.CDS.1522 and g.29655.CDS.1394 and g.29655.CDS.1062 and g.29655.CDS.1019 and g.29655.CDS.1411 and g.29655.CDS.571 and g.29655.CDS.1263 and (g.29655.CDS.132 or g.29655.CDS.1451) and g.29655.CDS.184 and unknown gene

3. Protein biosynthesis
   -> Protein biosynthesis  (cytoplasm)
   Genes: g.29655.CDS.1110 and g.29655.CDS.1241 and g.29655.CDS.1647 and g.29655.CDS.1581 and g.29655.CDS.149 and g.29655.CDS.1089 and g.29655.CDS.1514 and g.29655.CDS.792 and g.29655.CDS.1690 and g.29655.CDS.817 and g.29655.CDS.262 and g.29655.CDS.1460 and g.29655.CDS.194 and g.29655.CDS.1058 and g.29655.CDS.1222 and g.29655.CDS.87 and g.29655.CDS.555 and g.29655.CDS.51 and g.29655.CDS.1425 and g.29655.CDS.827 and g.29655.CDS.455 and g.29655.CDS.1504 and g.29655.CDS.1748 and g.29655.CDS.408 and g.29655.CDS.1705 and g.29655.CDS.7 and g.29655.CDS.976 and g.29655.CDS.1493 and g.29655.CDS.33 and g.29655.CDS.1596 and g.29655.CDS.760 and g.29655.CDS.421 and g.29655.CDS.636 and g.29655.CDS.1023 and g.29655.CDS.1544 and g.29655.CDS.1697 and g.29655.CDS.849 and g.29655.CDS.1724 and g.29655.CDS.1065 and g.29655.CDS.1298 and g.29655.CDS.1371 and g.29655.CDS.1601 and g.29655.CDS.1677 and g.29655.CDS.1465 and g.29655.CDS.1033 and g.29655.CDS.1384 and g.29655.CDS.1200 and g.29655.CDS.1488 and (g.29655.CDS.1478 or g.29655.CDS.1112 or g.29655.CDS.13 or g.29655.CDS.1490) and g.29655.CDS.911 and g.29655.CDS.1190 and g.29655.CDS.1338 and g.29655.CDS.1307 and g.29655.CDS.1435 and g.29655.CDS.1502 and g.29655.CDS.1377 and g.29655.CDS.739 and g.29655.CDS.1534 and g.29655.CDS.1279 and g.29655.CDS.1111 and g.29655.CDS.1469 and g.29655.CDS.1192 and g.29655.CDS.1499 and g.29655.CDS.679 and g.29655.CDS.1254 and g.29655.CDS.1300 and g.29655.CDS.1349 and g.29655.CDS.1059 and g.29655.CDS.617 and g.29655.CDS.176 and g.29655.CDS.1239 and g.29655.CDS.1151 and g.29655.CDS.1007 and g.29655.CDS.579 and g.29655.CDS.947 and g.29655.CDS.1398 and g.29655.CDS.1700

4. RNA transcription
   -> RNA transcription  (cytoplasm)
   Genes: g.29655.CDS.72 and g.29655.CDS.1043 and g.29655.CDS.1676 and g.29655.CDS.1491 and g.29655.CDS.384 and g.29655.CDS.1680 and g.29655.CDS.1363 and g.29655.CDS.1312 and g.29655.CDS.1466 and g.29655.CDS.1641 and g.29655.CDS.1146 and g.29655.CDS.1554 and g.29655.CDS.210

Boundary reactions, cytoplasm, leaves the system: 5-Methylthio-D-ribose; S-Adenosyl-4-methylthio-2-oxobutanoate; Sodium; Biotin; 5-Deoxyadenosine; L-homocysteine; teichuronic acid (GlcA + GalNac, 45 repeating unit).

Boundary reactions, cytoplasm, both ways: 4,5-dihydroxy-2,3-pentanedione; Produced biomass; Peptidoglycan polymer (n-1 subunits); Sulfur.

Boundary reactions, extracellular, both ways: meso-2,6-Diaminoheptanedioate; 2-Demethylmenaquinone 8; 3-methyl-2-oxopentanoate; L-cysteate(1-); Acetate; N-acetyl-D-glucosamine; L-alanine; L-alanyl-L-aspartate; L-alanyl-L-glutamine; L-alanyl-L-glutamate; L-alanylglycine; L-alanyl-L-histidine; L-alanyl-L-leucine; L-alanyl-L-threonine; L-arabinose; Arbutin; L-arginine; Biotin; Butyrate; butanesulfonate; calcium(2+); Cadmium; L-cysteinylglycine; Choline; Choline sulfate; Chloride; Carbon dioxide; Co2+; L-Carnitine; chromate; Cu2+; 2-deoxyadenosine; Gemcitabine; 2,2-Difluorodeoxyuridine; Deoxyguanosine; 2-deoxy-D-ribose; ethanesulfonate; Fe2+; Fe3+; Folate; D-Fructose; Fumarate; galactitol; D-Glucosamine; D-glucose; L-glutamate; Glutarate; Glycine; Glycyl-L-asparagine; Glycyl-L-aspartate; Glycerol 3-phosphate; Gly-Cys; Glycyl-L-glutamine; Glycyl-L-glutamate; Glycylleucine; Glycyl-L-methionine; Glycylphenylalanine; Glycylproline; Glycyl-L-tyrosine; Guanine; proton; Water; hexanesulfonate; Hg2+; L-histidine; Hypoxanthine; L-isoleucine; Isethionic acid; potassium; L-leucine; L-lysine; Maltose; D-Mannose; D-Methionine; L-methionine; L-methionyl-L-alanine; L-Methionine Sulfoxide; magnesium; Mn2+; D-Mannitol; 3-(n-Morpholino)Propanesulfonic Acid; Menaquinone 8; methanesulfonate; Sodium; Nicotinate; Ammonium; Nitrate; O2; octadecanoate (n-C18:0); Ornithine; Lead; p-Cresol; L-phenylalanine; Protoheme; hydrogenphosphate; Pimelate; (R)-Pantothenate; Putrescine; Pyridoxamine; Pyridoxal; Pyridoxine; Ubiquinone-8; R406; R788 (Fostamatinib); D-ribose; Riboflavin; Salicin; D-glucitol; Siroheme; sulfate; Spermidine; Succinate; Sucrose; sulfoacetate; Taurine; Thiamin; Thymidine; Trehalose; L-tryptophan; L-tyrosine; uracil; L-valine; Zinc.

Genes: g.29655.CDS.1423, g.29655.CDS.1512, g.29655.CDS.950, g.29655.CDS.1035, g.29655.CDS.711, g.29655.CDS.1701, g.29655.CDS.207, g.29655.CDS.1682, g.29655.CDS.1293, g.29655.CDS.392, g.29655.CDS.190, g.29655.CDS.1179, g.29655.CDS.1356, g.29655.CDS.328, g.29655.CDS.1522, g.29655.CDS.1394, g.29655.CDS.1062, g.29655.CDS.1019, g.29655.CDS.1411, g.29655.CDS.571, g.29655.CDS.1263, g.29655.CDS.132, g.29655.CDS.1451, g.29655.CDS.184, g.29655.CDS.1110, g.29655.CDS.1241, g.29655.CDS.1647, g.29655.CDS.1581, g.29655.CDS.149, g.29655.CDS.1089, g.29655.CDS.1514, g.29655.CDS.792, g.29655.CDS.1690, g.29655.CDS.817, g.29655.CDS.262, g.29655.CDS.1460, g.29655.CDS.194, g.29655.CDS.1058, g.29655.CDS.1222, g.29655.CDS.87, g.29655.CDS.555, g.29655.CDS.51, g.29655.CDS.1425, g.29655.CDS.827, g.29655.CDS.455, g.29655.CDS.1504, g.29655.CDS.1748, g.29655.CDS.408, g.29655.CDS.1705, g.29655.CDS.7, g.29655.CDS.976, g.29655.CDS.1493, g.29655.CDS.33, g.29655.CDS.1596, g.29655.CDS.760, g.29655.CDS.421, g.29655.CDS.636, g.29655.CDS.1023, g.29655.CDS.1544, g.29655.CDS.1697, g.29655.CDS.849, g.29655.CDS.1724, g.29655.CDS.1065, g.29655.CDS.1298, g.29655.CDS.1371, g.29655.CDS.1601, g.29655.CDS.1677, g.29655.CDS.1465, g.29655.CDS.1033, g.29655.CDS.1384, g.29655.CDS.1200, g.29655.CDS.1488, g.29655.CDS.1478, g.29655.CDS.1112, g.29655.CDS.13, g.29655.CDS.1490, g.29655.CDS.911, g.29655.CDS.1190, g.29655.CDS.1338, g.29655.CDS.1307, g.29655.CDS.1435, g.29655.CDS.1502, g.29655.CDS.1377, g.29655.CDS.739, g.29655.CDS.1534, g.29655.CDS.1279, g.29655.CDS.1111, g.29655.CDS.1469, g.29655.CDS.1192, g.29655.CDS.1499, g.29655.CDS.679, g.29655.CDS.1254, g.29655.CDS.1300, g.29655.CDS.1349, g.29655.CDS.1059, g.29655.CDS.617, g.29655.CDS.176, g.29655.CDS.1239, g.29655.CDS.1151, g.29655.CDS.1007, g.29655.CDS.579, g.29655.CDS.947, g.29655.CDS.1398, g.29655.CDS.1700, g.29655.CDS.72, g.29655.CDS.1043, g.29655.CDS.1676, g.29655.CDS.1491, g.29655.CDS.384, g.29655.CDS.1680, g.29655.CDS.1363, g.29655.CDS.1312, g.29655.CDS.1466, g.29655.CDS.1641, g.29655.CDS.1146, g.29655.CDS.1554, g.29655.CDS.210